Pathway: Dioxin degradation - Rhodococcus sp. PAMC28705
KEGG pathway rhpm00621
Organism: Rhodococcus sp. PAMC28705 (Prokaryotes > Bacteria > Actinomycetota > Rhodococcus)
Derived from the reference map by orthology, which does not show that the pathway is active here.
Only part of this genome's gene assignments is listed here.
Class: Metabolism > Xenobiotics biodegradation and metabolism

Reactions:
4-Hydroxy-2-oxopentanoate => Pyruvate + Acetaldehyde. Acetaldehyde + Pyruvate <=> 4-Hydroxy-2-oxopentanoate (R00750, EC 4.1.3.39). Catalysed by 4-hydroxy 2-oxovalerate aldolase: dmpG (E5769_06570).
Acetaldehyde => Acetyl-CoA. Acetaldehyde + CoA + NAD+ <=> Acetyl-CoA + NADH + H+ (R00228, EC 1.2.1.10). Catalysed by acetaldehyde dehydrogenase: E5769_06565.
